glycine biosynthesis II in an organism or community that the file does not name
Subsystem of output_orthofinder_from_HS (PaulineGHG/aucomana), a genome-scale metabolic model of an organism or community that the file does not name. It holds 3 reactions and 5 genes.

1. glycine dehydrogenase (decarboxylating) (GCVP-RXN)
   glycine + H+ + a [glycine-cleavage complex H protein] N6-[(R)-lipoyl]-L-lysine <-> a [glycine-cleavage complex H protein] N6-aminomethyldihydrolipoyl-L-lysine + CO2  (cytosol)
   Genes: (SF2890) or (SF2889)

2. glycine cleavage system T protein (GCVT-RXN)
   a [glycine-cleavage complex H protein] N6-aminomethyldihydrolipoyl-L-lysine + a tetrahydrofolate <-> a [glycine-cleavage complex H protein] N6-dihydrolipoyl-L-lysine + a 5,10-methylenetetrahydrofolate + ammonium  (cytosol)
   Genes: (SF2890) or (SF2891)

3. glycine cleavage system H protein (RXN-8629)
   a [glycine-cleavage complex H protein] N6-dihydrolipoyl-L-lysine + NAD+ <-> a [glycine-cleavage complex H protein] N6-[(R)-lipoyl]-L-lysine + NADH + H+  (cytosol)
   Genes: (SF0113) or (SF2890) or (SF0110)